AGORA2 Streptococcus pneumoniae ATCC 700669, a genome-scale metabolic model of Streptococcus pneumoniae ATCC 700669: subsystems with one or two reactions

Benzoate degradation
1. 4-oxalocrotonate tautomerase, EC 5.3.2.6
   2-Hydroxymuconate <-> 4-Oxalocrotonate  (cytosol)
   Genes: SPN23F_RS04795

Butanoate metabolism
1. acetolactate decarboxylase, EC 4.1.1.5
   (S)-2-Acetolactate + H+ -> (R)-Acetoin + CO2  (cytosol)
   Genes: SPN23F_RS06860
2. acetoin dehydrogenase complex, EC 2.3.1.190
   (R)-Acetoin + CoA + NAD+ <-> Acetaldehyde + Acetyl-CoA + H+ + NADH  (cytosol)
   Genes: SPN23F_RS05415 and SPN23F_RS05425 and SPN23F_RS05410 and SPN23F_RS05420

Fatty acid oxidation
1. Acetyl Coenzyme A Acp Transacylase, EC 2.3.1.38
   acyl carrier protein + Acetyl-CoA <-> Acetyl-ACP + CoA  (cytosol)
   Genes: SPN23F_RS02005 and SPN23F_RS02030
2. Malonyl Coenzyme A-Acp Transacylase, EC 2.3.1.85
   acyl carrier protein + Malonyl-CoA <-> CoA + Malonyl-[acyl-carrier protein]  (cytosol)
   Genes: SPN23F_RS02020

Ascorbate and aldarate metabolism
1. L-ascorbate 6-phosphate lactonase, EC 3.1.1.-
   L-ascorbate-6-phosphate + H2O -> 3-keto-L-gulonate-6-phosphate + H+  (cytosol)
   Genes: SPN23F_RS10520

Biotin metabolism
1. biotin-carboxyl-carrier-protein:carbon-dioxide ligase (ADP-forming)
   Holocarboxylase (biotin covalent bound to Lys residue of apoC) + ATP + Bicarbonate -> ADP + Carboxybiotin-carboxyl-carrier protein + H+ + phosphate  (cytosol)
   Genes: unknown gene and SPN23F_RS02035 and SPN23F_RS09680 and SPN23F_RS02045

Citric acid cycle
1. fumarate reductase, EC 1.3.99.1
   Fumarate + Menaquinol 8 -> Menaquinone 8 + Succinate  (cytosol)
2. fumarate reductase, EC 1.3.99.1
   2-Demethylmenaquinol 8 + Fumarate -> 2-Demethylmenaquinone 8 + Succinate  (cytosol)

Nucleotide sugar metabolism
1. Glucose-1-Phosphate Thymidylyltransferase, EC 2.7.7.24
   dTTP + D-Glucose 1-phosphate + H+ -> dTDP-glucose(2-) + Diphosphate  (cytosol)
   Genes: SPN23F_RS01715
2. DTDPglucose 4, 6-Dehydratase, EC 4.2.1.46
   dTDP-glucose(2-) -> dTDP-4-dehydro-6-deoxy-alpha-D-glucose(2-) + H2O  (cytosol)
   Genes: SPN23F_RS01725

Lipopolysaccharide biosynthesis
1. Glucosyltransferase IV, reversible, EC 2.4.1.-
   phosphate + Sucrose <-> D-Fructose + D-Glucose 1-phosphate  (cytosol)
   Genes: SPN23F_RS09645
2. dTDP-4-dehydrorhamnose reductase, reversible, EC 1.1.1.133
   dTDP-4-dehydro-6-deoxy-L-mannose(2-) + H+ + NADPH <-> dTDP-L-rhamnose + NADP+  (cytosol)
   Genes: SPN23F_RS01730

tRNA Charging
1. glutamyl-tRNA reductase, EC 1.2.1.70
   L-Glutamyl-tRNA(Glu) + H+ + NADPH -> L-Glutamate 1-semialdehyde + NADP+ + tRNA (Glu)  (cytosol)
2. Glutamyl-tRNA synthetase, EC 6.1.1.17
   ATP + L-glutamate + tRNA (Glu) -> AMP + L-Glutamyl-tRNA(Glu) + Diphosphate  (cytosol)
   Genes: SPN23F_RS10790

Miscellaneous
1. Carboxylic Acid Dissociation, EC 4.2.1.1
   CO2 + H2O <-> H+ + Bicarbonate  (cytosol)
   Genes: SPN23F_RS00225

Biosynthesis of siderophore group nonribosomal peptides
1. isochorismatase, EC 3.3.2.1
   H2O + Isochorismate -> 2,3-Dihydro-2,3-dihydroxybenzoate + Pyruvate  (cytosol)
   Genes: SPN23F_RS08835

Glyoxylate and dicarboxylate metabolism
1. Phosphoglycolate Phosphatase, EC 3.1.3.18
   2-phosphonatoglycolate(3-) + H2O -> glycolate + phosphate  (cytosol)
   Genes: SPN23F_RS00590

Oxidative phosphorylation
1. Inorganic Diphosphatase, EC 3.6.1.1
   H2O + Diphosphate -> H+ + 2 phosphate  (cytosol)
   Genes: SPN23F_RS07560

Lipoate metabolism
1. RE1944, EC 2.3.1.65
   ATP + Lipoate <-> lipoyl-AMP(1-) + Diphosphate  (cytosol)
   Genes: SPN23F_RS05405

ROS detoxification
1. Superoxide Dismutase, EC 1.15.1.1
   2 H+ + 2 superoxide -> Hydrogen peroxide + O2  (cytosol)
   Genes: SPN23F_RS03505
2. hydrogen peroxide reductase (thioredoxin), EC 1.11.1.7
   Hydrogen peroxide + Reduced thioredoxin -> 2 H2O + Oxidized thioredoxin  (cytosol)
   Genes: SPN23F_RS09010

Others
1. Peptide-methionine thioredoxin-disulfide S-oxidoreductase
   H2O + Peptide-L-methionine + Oxidized thioredoxin <-> Peptide-L-methionine (R)-S-oxide + Reduced thioredoxin  (cytosol)
   Genes: SPN23F_RS03045 or SPN23F_RS06700

Sulfur metabolism
1. Thioredoxin reductase (EC 1.8.1.9)
   H+ + NADPH + Oxidized thioredoxin <-> NADP+ + Reduced thioredoxin  (cytosol)
   Genes: SPN23F_RS07180 or SPN23F_RS07720

Methane metabolism
1. D-Xylulose-5-phosphate:formaldehyde glycolaldehydetransferase
   formaldehyde + D-xylulose 5-phosphate(2-) <-> glycerone + Glyceraldehyde 3-phosphate  (cytosol)

Unassigned
1. ATP:(R)-Glycerate 3-Phosphotransferase Ec:2.7.1.31
   ATP + D-glycerate -> 3-Phospho-D-glycerate + ADP + H+  (cytosol)
   Genes: SPN23F_RS08895 or SPN23F_RS05335 or SPN23F_RS02590